Fatty acid synthesis in Levilactobacillus brevis
Subsystem of Lactobacillus brevis (jmcamza/biotech-strains-gems), a genome-scale metabolic model of Levilactobacillus brevis. It holds 6 reactions.
The model file names no subsystems; reactions are grouped by the subsystem or pathway that their identifiers have in BiGG, VMH, KEGG or MetaCyc, so a group may be only a fragment of its pathway.

1. B-ketoacyl synthetase (Iso-C14:0) (KAS1), EC 2.3.1.41
   14 H+ + 5 Malonyl-CoA + 10 NADPH + Isobutyryl-CoA → 5 CO2 + 6 CoA + 4 H2O + 10 NADP+ + Fatty acid (Iso-C14:0)  (cytosol)

2. B-ketoacyl synthetase (Iso-C17:0) (KAS11), EC 2.3.1.41
   17 H+ + 6 Malonyl-CoA + 12 NADPH + Isovaleryl-CoA → 6 CO2 + 7 CoA + 5 H2O + 12 NADP+ + Fatty acid (Iso-C17:0)  (cytosol)

3. B-ketoacyl synthetase (Anteiso-C17:0) (KAS12), EC 2.3.1.41
   17 H+ + 6 Malonyl-CoA + 12 NADPH + 2-Methylbutanoyl-CoA → 6 CO2 + 7 CoA + 5 H2O + 12 NADP+ + Fatty acid (Anteiso-C17:0)  (cytosol)

4. B-ketoacyl synthetase (Iso-C15:0) (KAS3), EC 2.3.1.41
   14 H+ + 5 Malonyl-CoA + 10 NADPH + Isovaleryl-CoA → 5 CO2 + 6 CoA + 4 H2O + 10 NADP+ + Fatty acid (Iso-C15:0)  (cytosol)

5. B-ketoacyl synthetase (Anteiso-C15:0) (KAS4), EC 2.3.1.41
   14 H+ + 5 Malonyl-CoA + 10 NADPH + 2-Methylbutanoyl-CoA → 5 CO2 + 6 CoA + 4 H2O + 10 NADP+ + Fatty acid (Anteiso-C15:0)  (cytosol)

6. B-ketoacyl synthetase (Iso-C16:0) (KAS6), EC 2.3.1.41
   17 H+ + 6 Malonyl-CoA + 12 NADPH + Isobutyryl-CoA → 6 CO2 + 7 CoA + 5 H2O + 12 NADP+ + Fatty acid (iso-C16:0)  (cytosol)